Metabolic pathways - Nocardia seriolae (part 4 of 9)
KEGG pathway nsr01100
Organism: Nocardia seriolae (Prokaryotes > Bacteria > Actinomycetota > Nocardia)
The steps and any description are KEGG's general ones. This genome's genes are matched to them by orthology.

## dTDP-L-Rha biosynthesis, Glc-1P => dTDP-L-Rha (module M00793, complete in this genome)
(4) dTDP-4-dehydro-beta-L-rhamnose <=> dTDP-L-rhamnose. dTDP-L-rhamnose + NADP+ <=> dTDP-4-dehydro-beta-L-rhamnose + NADPH + H+ (R02777, EC 1.1.1.133). Catalysed by dTDP-4-dehydrorhamnose reductase: rfbD (NS506_02057).

## Glycogen biosynthesis, glucose-1P => glycogen/starch (module M00854, complete in this genome)
(1) D-Glucose 1-phosphate <=> UDP-glucose. Reaction R00289 (ugp2, NS506_03374), as in step 3 of module M00549.
(2) UDP-glucose <=> Amylose. UDP-glucose + Amylose <=> UDP + Amylose (R00292, EC 2.4.1.11). Catalysed by glycogen synthase: NS506_06669.
(3) From the substrate of step 1: D-Glucose 1-phosphate <=> ADP-glucose. ATP + D-Glucose 1-phosphate <=> Diphosphate + ADP-glucose (R00948, EC 2.7.7.27). Catalysed by glucose-1-phosphate adenylyltransferase: glgC (NS506_01932).
(4) ADP-glucose <=> Amylose. Reaction R02421. No gene is listed for this step.
(5) Amylose <=> Starch (R02110, EC 2.4.1.18). Catalysed by 1,4-alpha-glucan branching enzyme: NS506_07171; 1,4-alpha-glucan branching enzyme: NS506_06668.

## Lipoic acid biosynthesis, plants and bacteria, octanoyl-ACP => dihydrolipoyl-E2/H (module M00881, complete in this genome)
(1) Octanoyl-[acp] <=> [Lipoyl-carrier protein E2]-N6-octanoyl-L-lysine. Octanoyl-[acp] + Lipoyl-carrier protein E2 <=> [Lipoyl-carrier protein E2]-N6-octanoyl-L-lysine + Acyl-carrier protein (R12427, EC 2.3.1.181). Catalysed by lipoyl(octanoyl) transferase: lipB (NS506_03163), NS506_03624.
(2) [Lipoyl-carrier protein E2]-N6-octanoyl-L-lysine <=> Enzyme N6-(dihydrolipoyl)lysine. [Lipoyl-carrier protein E2]-N6-octanoyl-L-lysine + [Fe-S] cluster scaffold protein carrying a [4Fe-4S]2+ cluster + 2 S-Adenosyl-L-methionine + 2 Reduced [2Fe-2S] ferredoxin + 8 H+ <=> Enzyme N6-(dihydrolipoyl)lysine + [Fe-S] cluster scaffold protein + 2 Hydrogen sulfide + 4 Fe2+ + 2 L-Methionine + 2 5'-Deoxyadenosine + 2 Oxidized [2Fe-2S] ferredoxin (R12423, EC 2.8.1.8). Catalysed by lipoyl synthase: lipA (NS506_03162).
(3) From the substrate of step 1: Octanoyl-[acp] <=> [Glycine cleavage system H]-N6-octanoyl-L-lysine. Octanoyl-[acp] + Glycine cleavage system H <=> [Glycine cleavage system H]-N6-octanoyl-L-lysine + Acyl-carrier protein (R12428, EC 2.3.1.181). Catalysed by lipoyl(octanoyl) transferase: lipB, NS506_03624.
(4) [Glycine cleavage system H]-N6-octanoyl-L-lysine <=> Dihydrolipoylprotein. [Glycine cleavage system H]-N6-octanoyl-L-lysine + [Fe-S] cluster scaffold protein carrying a [4Fe-4S]2+ cluster + 2 S-Adenosyl-L-methionine + 2 Reduced [2Fe-2S] ferredoxin + 8 H+ <=> Dihydrolipoylprotein + [Fe-S] cluster scaffold protein + 2 Hydrogen sulfide + 4 Fe2+ + 2 L-Methionine + 2 5'-Deoxyadenosine + 2 Oxidized [2Fe-2S] ferredoxin (R12424, EC 2.8.1.8). Catalysed by lipoyl synthase: lipA.

## Guanine ribonucleotide degradation, GMP => Urate (module M00959, complete in this genome)
(1) GMP <=> Guanosine. GMP + H2O <=> Guanosine + Orthophosphate (R01227, EC 3.1.3.5). Catalysed by 5'-nucleotidase: NS506_06978; 5'-nucleotidase: NS506_01162.
(2) Guanosine <=> Guanine. Guanosine + Orthophosphate <=> Guanine + alpha-D-Ribose 1-phosphate (R02147, EC 2.4.2.1). Catalysed by purine-nucleoside phosphorylase: punA; purine-nucleoside/S-methyl-5'-thioadenosine phosphorylase / adenosine deaminase: NS506_03358; purine/pyrimidine-nucleoside phosphorylase: NS506_05585.
(3) Guanine <=> Xanthine. Guanine + H2O <=> Xanthine + Ammonia (R01676, EC 3.5.4.3). Catalysed by guanine deaminase: NS506_01569.
(4) Xanthine <=> Urate. Reaction R02103 (yagR, yagS, xdhA, xdhB, NS506_06277), as in step 7 of module M00958.

## Serine biosynthesis, glycerate-3P => serine (module M00020, complete in this genome)
(1) 3-Phospho-D-glycerate <=> 3-Phosphonooxypyruvate. 3-Phospho-D-glycerate + NAD+ <=> 3-Phosphonooxypyruvate + NADH + H+ (R01513, EC 1.1.1.95). Catalysed by D-3-phosphoglycerate dehydrogenase / 2-oxoglutarate reductase: serA (NS506_06566).
(2) 3-Phosphonooxypyruvate <=> O-Phospho-L-serine. O-Phospho-L-serine + 2-Oxoglutarate <=> 3-Phosphonooxypyruvate + L-Glutamate (R04173, EC 2.6.1.52). Catalysed by phosphoserine aminotransferase: serC (NS506_07773).
(3) O-Phospho-L-serine <=> L-Serine. O-Phospho-L-serine + H2O <=> L-Serine + Orthophosphate (R00582, EC 3.1.3.3). Catalysed by phosphoserine phosphatase: serB (NS506_06688).

## C10-C20 isoprenoid biosynthesis, bacteria (module M00364, complete in this genome)
(1) Dimethylallyl diphosphate + Isopentenyl diphosphate <=> Geranyl diphosphate. Dimethylallyl diphosphate + Isopentenyl diphosphate <=> Diphosphate + Geranyl diphosphate (R01658, EC 2.5.1.1). Catalysed by geranylgeranyl diphosphate synthase, type I: idsA (NS506_02330), NS506_03336, NS506_04613, NS506_05640, NS506_07095.
(2) Geranyl diphosphate + Isopentenyl diphosphate <=> trans,trans-Farnesyl diphosphate. Geranyl diphosphate + Isopentenyl diphosphate <=> Diphosphate + trans,trans-Farnesyl diphosphate (R02003, EC 2.5.1.10). Catalysed by geranylgeranyl diphosphate synthase, type I: idsA, NS506_03336, NS506_04613, NS506_05640, NS506_07095.
(3) trans,trans-Farnesyl diphosphate + Isopentenyl diphosphate <=> Geranylgeranyl diphosphate. trans,trans-Farnesyl diphosphate + Isopentenyl diphosphate <=> Diphosphate + Geranylgeranyl diphosphate (R02061, EC 2.5.1.29). Catalysed by geranylgeranyl diphosphate synthase, type I: idsA, NS506_03336, NS506_04613, NS506_05640, NS506_07095.

## Proline biosynthesis, glutamate => proline (module M00015, complete in this genome)
(1) L-Glutamate <=> L-Glutamyl 5-phosphate. ATP + L-Glutamate <=> ADP + L-Glutamyl 5-phosphate (R00239, EC 2.7.2.11). Catalysed by glutamate 5-kinase: proB (NS506_06855).
(2) L-Glutamyl 5-phosphate <=> L-Glutamate 5-semialdehyde. L-Glutamate 5-semialdehyde + Orthophosphate + NADP+ <=> L-Glutamyl 5-phosphate + NADPH + H+ (R03313, EC 1.2.1.41). Catalysed by glutamate-5-semialdehyde dehydrogenase: proA (NS506_06765).
(3) L-Glutamate 5-semialdehyde <=> (S)-1-Pyrroline-5-carboxylate. L-Glutamate 5-semialdehyde <=> (S)-1-Pyrroline-5-carboxylate + H2O (R03314). Non-enzymatic.
(4) (S)-1-Pyrroline-5-carboxylate <=> L-Proline. L-Proline + NADP+ <=> (S)-1-Pyrroline-5-carboxylate + NADPH + H+ (R01251, EC 1.5.1.2). Catalysed by pyrroline-5-carboxylate reductase: proC (NS506_00145).

## Acylglycerol degradation (module M00098, complete in this genome)
(1) Triacylglycerol <=> 1,2-Diacyl-sn-glycerol. Triacylglycerol + H2O <=> 1,2-Diacyl-sn-glycerol + Fatty acid (R02250, EC 3.1.1.3). Catalysed by triacylglycerol lipase: NS506_00317, NS506_01418, NS506_02503, NS506_04002, NS506_04128, NS506_05915.
(2) 1,2-Diacyl-sn-glycerol <=> 1-Acylglycerol. 1,2-Diacyl-sn-glycerol + H2O <=> 1-Acylglycerol + Fatty acid (R02687, EC 3.1.1.3). Catalysed by triacylglycerol lipase: NS506_00317, NS506_01418, NS506_02503, NS506_04002, NS506_04128, NS506_05915.
(3) 1-Acylglycerol <=> Glycerol. 1-Acylglycerol + H2O <=> Glycerol + Fatty acid (R01351, EC 3.1.1.23). Catalysed by acylglycerol lipase: mglL (NS506_03134).

## Propanoyl-CoA metabolism, propanoyl-CoA => succinyl-CoA (module M00741, complete in this genome)
(1) Propanoyl-CoA <=> (S)-Methylmalonyl-CoA. ATP + Propanoyl-CoA + HCO3- <=> ADP + Orthophosphate + (S)-Methylmalonyl-CoA (R01859, EC 6.4.1.3). Catalysed by acetyl-CoA/propionyl-CoA/long-chain acyl-CoA carboxylase, biotin carboxylase, biotin carboxyl carrier protein: NS506_07298; acetyl-CoA/propionyl-CoA carboxylase carboxyl transferase subunit: NS506_02998; propionyl-CoA/long-chain acyl-CoA carboxylase carboxyl transferase subunit: NS506_07303; acyl-CoA carboxylase epsilon subunit: NS506_07302.
(2) (S)-Methylmalonyl-CoA <=> (R)-Methylmalonyl-CoA. (R)-Methylmalonyl-CoA <=> (S)-Methylmalonyl-CoA (R02765, EC 5.1.99.1). Catalysed by methylmalonyl-CoA/ethylmalonyl-CoA epimerase: NS506_07178.
(3) (R)-Methylmalonyl-CoA <=> Succinyl-CoA (R00833, EC 5.4.99.2). Catalysed by methylmalonyl-CoA mutase: NS506_04858, NS506_04859.

## Dissimilatory nitrate reduction, nitrate => ammonia (module M00530, complete in this genome)
(1) Nitrate <=> Nitrite. Nitrite + Acceptor + H2O <=> Nitrate + Reduced acceptor (R00798, EC 1.7.99.-). Catalysed by nitrate reductase / nitrite oxidoreductase, alpha subunit: narG (NS506_02169), NS506_04503; nitrate reductase / nitrite oxidoreductase, beta subunit: narH (NS506_02168), NS506_04504; nitrate reductase gamma subunit: narI (NS506_02166), NS506_04506, NS506_05429. Alternatively: Nitrate + Hydroquinone <=> Nitrite + Quinone + H2O (R09497, EC 1.7.5.1). Catalysed by nitrate reductase / nitrite oxidoreductase, alpha subunit: narG, NS506_04503; nitrate reductase / nitrite oxidoreductase, beta subunit: narH, NS506_04504; nitrate reductase gamma subunit: narI, NS506_04506, NS506_05429.
(2) Nitrite <=> Ammonia. Ammonia + 3 NAD+ + 2 H2O <=> Nitrite + 3 NADH + 3 H+ (R00787, EC 1.7.1.15). Catalysed by nitrite reductase (NADH) large subunit: nirB (NS506_02143); nitrite reductase (NADH) small subunit: nirD (NS506_02144).

## Pyruvate oxidation, pyruvate => acetyl-CoA (module M00307, complete in this genome)
(1) Pyruvate + Thiamin diphosphate => 2-(alpha-Hydroxyethyl)thiamine diphosphate. Pyruvate + Thiamin diphosphate <=> 2-(alpha-Hydroxyethyl)thiamine diphosphate + CO2 (R00014, EC 1.2.4.1, 2.2.1.6). Catalysed by pyruvate dehydrogenase E1 component subunit alpha: pdhA (NS506_03142), NS506_04412; pyruvate dehydrogenase E1 component subunit beta: pdhB (NS506_03141), NS506_04413; pyruvate dehydrogenase E1 component: aceE (NS506_03003); acetolactate synthase I/II/III large subunit: poxB, ilvB; acetolactate synthase I/III small subunit: ilvH.
(2) 2-(alpha-Hydroxyethyl)thiamine diphosphate + Enzyme N6-(lipoyl)lysine <=> [Dihydrolipoyllysine-residue acetyltransferase] S-acetyldihydrolipoyllysine + Thiamin diphosphate (R03270, EC 1.2.4.1). Catalysed by pyruvate dehydrogenase E1 component subunit alpha: pdhA, NS506_04412; pyruvate dehydrogenase E1 component subunit beta: pdhB, NS506_04413; pyruvate dehydrogenase E1 component: aceE.
(3) [Dihydrolipoyllysine-residue acetyltransferase] S-acetyldihydrolipoyllysine => Acetyl-CoA + Enzyme N6-(dihydrolipoyl)lysine. Acetyl-CoA + Enzyme N6-(dihydrolipoyl)lysine <=> CoA + [Dihydrolipoyllysine-residue acetyltransferase] S-acetyldihydrolipoyllysine (R02569, EC 2.3.1.12). Catalysed by pyruvate dehydrogenase E2 component (dihydrolipoyllysine-residue acetyltransferase): NS506_03140, dlsT (NS506_03166), NS506_04414.
Alternative to steps 1-3: Pyruvate <=> Acetyl-CoA. Pyruvate + CoA + NAD+ <=> Acetyl-CoA + CO2 + NADH + H+ (R00209, EC 1.2.1.104). Catalysed by pyruvate dehydrogenase E1 component subunit alpha: pdhA, NS506_04412; pyruvate dehydrogenase E1 component subunit beta: pdhB, NS506_04413; pyruvate dehydrogenase E1 component: aceE; dihydrolipoyl dehydrogenase: pdhD, NS506_03143; pyruvate dehydrogenase E2 component (dihydrolipoyllysine-residue acetyltransferase): NS506_03140, dlsT, NS506_04414. Alternatively: 2 Reduced ferredoxin + Acetyl-CoA + CO2 + 2 H+ <=> 2 Oxidized ferredoxin + Pyruvate + CoA (R01196, EC 1.2.7.11). Catalysed by 2-oxoglutarate/2-oxoacid ferredoxin oxidoreductase subunit alpha: korA; 2-oxoglutarate/2-oxoacid ferredoxin oxidoreductase subunit beta: korB.
(4) Enzyme N6-(dihydrolipoyl)lysine <=> Enzyme N6-(lipoyl)lysine. Reaction R07618 (pdhD, NS506_03143), as in step 6 of module M00009.

## Phosphatidylethanolamine (PE) biosynthesis, PA => PS => PE (module M00093, complete in this genome)
(1) Phosphatidate <=> CDP-diacylglycerol. CTP + Phosphatidate <=> Diphosphate + CDP-diacylglycerol (R01799, EC 2.7.7.41). Catalysed by phosphatidate cytidylyltransferase: cds1 (NS506_06409).
(2) CDP-diacylglycerol <=> Phosphatidylserine. CDP-diacylglycerol + L-Serine <=> CMP + Phosphatidylserine (R01800, EC 2.7.8.8). Catalysed by CDP-diacylglycerol---serine O-phosphatidyltransferase: cho1 (NS506_00293).
(3) Phosphatidylserine <=> Phosphatidylethanolamine. Phosphatidylserine <=> Phosphatidylethanolamine + CO2 (R02055, EC 4.1.1.65). Catalysed by phosphatidylserine decarboxylase: pisD (NS506_00292).

## GDP-Man biosynthesis, Fru-6P => GDP-Man (module M01000, complete in this genome)
(1) D-Fructose 6-phosphate <=> D-Mannose 6-phosphate. D-Mannose 6-phosphate <=> D-Fructose 6-phosphate (R00772, EC 5.3.1.8). Catalysed by mannose-6-phosphate isomerase: manA (NS506_02065).
(2) D-Mannose 6-phosphate <=> D-Mannose 1-phosphate (R01818, EC 5.4.2.8). Catalysed by phosphomannomutase: manB (NS506_02067), NS506_07337.
(3) D-Mannose 1-phosphate <=> GDP-mannose. GTP + D-Mannose 1-phosphate <=> Diphosphate + GDP-mannose (R00885, EC 2.7.7.13). Catalysed by mannose-1-phosphate guanylyltransferase: gmpP (NS506_02059).

## Cysteine biosynthesis, serine => cysteine (module M00021, complete in this genome)
(1) L-Serine <=> O-Acetyl-L-serine. L-Serine + Acetyl-CoA <=> O-Acetyl-L-serine + CoA (R00586, EC 2.3.1.30). Catalysed by serine O-acetyltransferase: cysE (NS506_02469).
(2) O-Acetyl-L-serine + Hydrogen sulfide <=> L-Cysteine. O-Acetyl-L-serine + Hydrogen sulfide <=> L-Cysteine + Acetate (R00897, EC 2.5.1.47). Catalysed by cysteine synthase: cysK (NS506_00106), NS506_02282.

## Phosphate acetyltransferase-acetate kinase pathway, acetyl-CoA => acetate (module M00579, complete in this genome)
(1) Acetyl-CoA <=> Acetyl phosphate. Acetyl-CoA + Orthophosphate <=> CoA + Acetyl phosphate (R00230, EC 2.3.1.8). Catalysed by phosphate acetyltransferase: NS506_01164.
(2) Acetyl phosphate <=> Acetate. ATP + Acetate <=> ADP + Acetyl phosphate (R00315, EC 2.7.2.1). Catalysed by acetate kinase: ackA (NS506_01165).

## Proline degradation, proline => glutamate (module M00970, complete in this genome)
(1) L-Proline <=> (S)-1-Pyrroline-5-carboxylate. L-Proline + Quinone <=> (S)-1-Pyrroline-5-carboxylate + Hydroquinone (R01253, EC 1.5.5.2). Catalysed by proline dehydrogenase: NS506_01903, NS506_04701.
(2) (S)-1-Pyrroline-5-carboxylate <=> L-Glutamate 5-semialdehyde. L-Glutamate 5-semialdehyde <=> (S)-1-Pyrroline-5-carboxylate + H2O (R03314). Non-enzymatic.
(3) L-Glutamate 5-semialdehyde <=> L-Glutamate. L-Glutamate 5-semialdehyde + NADP+ + H2O <=> L-Glutamate + NADPH + H+ (R13148, EC 1.2.1.88). Catalysed by 1-pyrroline-5-carboxylate dehydrogenase: NS506_01902, NS506_04700.

## GDP-L-Fuc biosynthesis, GDP-Man => GDP-L-Fuc (module M01016, complete in this genome)
(1) GDP-mannose <=> GDP-4-dehydro-6-deoxy-D-mannose. GDP-mannose <=> GDP-4-dehydro-6-deoxy-D-mannose + H2O (R00888, EC 4.2.1.47). Catalysed by GDPmannose 4,6-dehydratase: gmdS (NS506_02475).
(2) GDP-4-dehydro-6-deoxy-D-mannose <=> GDP-L-fucose. GDP-L-fucose + NADP+ <=> GDP-4-dehydro-6-deoxy-D-mannose + NADPH + H+ (R05692, EC 1.1.1.271). Catalysed by GDP-L-fucose synthase: NS506_02476.

## UDP-Galf biosynthesis, UDP-Glc => UDP-Galf (module M01004, complete in this genome)
(1) UDP-glucose <=> UDP-alpha-D-galactose (R00291, EC 5.1.3.2). Catalysed by UDP-glucose 4-epimerase: galE (NS506_00142), NS506_05979.
(2) UDP-alpha-D-galactose <=> UDP-alpha-D-galactofuranose (R00505, EC 5.4.99.9). Catalysed by UDP-galactopyranose mutase: NS506_00778.

## Meromycolic acid biosynthesis, initiation and elongation FAS II (KasA and KasB) (module M00886, partly present)
(1) Acetyl-CoA <=> Malonyl-CoA. Reaction R00742 (NS506_02122, NS506_07298, NS506_02998), as in step 1 of module M00885.
(2) Malonyl-CoA + Acyl-carrier protein <=> Malonyl-[acyl-carrier protein]. Reaction R01626 (fabD, NS506_02387), as in step 2 of module M00885.
(3) Long-chain acyl-CoA + Malonyl-[acyl-carrier protein] => Long-chain 3-oxoacyl-[acyl-carrier protein]. Reaction R13257 (NS506_00291, NS506_01121, NS506_05990), as in step 3 of module M00885.
(4) From the product of step 2: Long-chain acyl-[acyl-carrier protein] + Malonyl-[acyl-carrier protein] => Long-chain 3-oxoacyl-[acyl-carrier protein]. Reaction R13258 (NS506_02999, NS506_04587, NS506_06033), as in step 4 of module M00885.
(5) Long-chain 3-oxoacyl-[acyl-carrier protein] => Long-chain (3R)-3-hydroxyacyl-[acyl-carrier protein]. Reaction R13259 (mabA), as in step 5 of module M00885.
(6) Long-chain (3R)-3-hydroxyacyl-[acyl-carrier protein] => Long-chain trans-2-enoyl-[acyl-carrier protein]. Reaction R13260 (phaJ), as in step 6 of module M00885.
(7) Long-chain trans-2-enoyl-[acyl-carrier protein] => Long-chain acyl-[acyl-carrier protein]. Reaction R13261 (NS506_04890), as in step 7 of module M00885.
(8) From the product of step 2: Very-long-chain acyl-[acyl-carrier protein] + Malonyl-[acyl-carrier protein] => Very-long-chain 3-oxoacyl-[acyl-carrier protein]. Reaction R13262 (NS506_02999, NS506_04587, NS506_06033), as in step 8 of module M00885.
(9) Very-long-chain 3-oxoacyl-[acyl-carrier protein] => Very-long-chain (3R)-3-hydroxyacyl-[acyl-carrier protein]. Reaction R13263 (mabA), as in step 9 of module M00885.
(10) Very-long-chain (3R)-3-hydroxyacyl-[acyl-carrier protein] => Very-long-chain trans-2-enoyl-[acyl-carrier protein]. Reaction R13264 (phaJ), as in step 10 of module M00885.
(11) Very-long-chain trans-2-enoyl-[acyl-carrier protein] => Very-long-chain acyl-[acyl-carrier protein]. Reaction R13265 (NS506_04890), as in step 11 of module M00885.
(12) From the product of step 2: Ultra-long-chain mono-unsaturated acyl-[acyl-carrier protein] + Malonyl-[acyl-carrier protein] <=> Ultra-long-chain mono-unsaturated 3-oxo-fatty acyl-[acyl-carrier protein]. Reaction R13266 (NS506_02999, NS506_04587, NS506_06033), as in step 12 of module M00885.
(13) Ultra-long-chain mono-unsaturated 3-oxo-fatty acyl-[acyl-carrier protein] <=> Ultra-long-chain mono-unsaturated (3R)-3-hydroxyacyl-[acyl-carrier protein]. Reaction R13267 (mabA), as in step 13 of module M00885.
(14) Ultra-long-chain mono-unsaturated (3R)-3-hydroxyacyl-[acyl-carrier protein] <=> Ultra-long-chain mono-unsaturated trans-2-enoyl-[acyl-carrier protein]. Reaction R13268 (phaJ), as in step 14 of module M00885.
(15) Ultra-long-chain mono-unsaturated trans-2-enoyl-[acyl-carrier protein] <=> Ultra-long-chain mono-unsaturated acyl-[acyl-carrier protein]. Reaction R13269 (NS506_04890), as in step 15 of module M00885.
(16) From the product of step 2: Ultra-long-chain di-unsaturated acyl-[acyl-carrier protein] + Malonyl-[acyl-carrier protein] <=> Ultra-long-chain di-unsaturated 3-oxo-fatty acyl-[acyl-carrier protein]. Reaction R13270. No gene is listed for this step.
(17) Ultra-long-chain di-unsaturated 3-oxo-fatty acyl-[acyl-carrier protein] <=> Ultra-long-chain di-unsaturated (3R)-3-hydroxyacyl-[acyl-carrier protein]. Ultra-long-chain di-unsaturated (3R)-3-hydroxyacyl-[acyl-carrier protein] + NADP+ <=> Ultra-long-chain di-unsaturated 3-oxo-fatty acyl-[acyl-carrier protein] + NADPH + H+ (R13271, EC 1.1.1.-). Catalysed by meromycolic acid 3-oxoacyl-[acyl-carrier protein] reductase: mabA.
(18) Ultra-long-chain di-unsaturated (3R)-3-hydroxyacyl-[acyl-carrier protein] <=> Ultra-long-chain di-unsaturated trans-2-enoyl-[acyl-carrier protein]. Reaction R13272. No gene is listed for this step.
(19) Ultra-long-chain di-unsaturated trans-2-enoyl-[acyl-carrier protein] <=> Ultra-long-chain di-unsaturated acyl-[acyl-carrier protein]. Ultra-long-chain di-unsaturated acyl-[acyl-carrier protein] + NAD+ <=> Ultra-long-chain di-unsaturated trans-2-enoyl-[acyl-carrier protein] + NADH + H+ (R13273, EC 1.3.1.118). Catalysed by meromycolic acid enoyl-[acyl-carrier protein] reductase: NS506_04890.

## Reductive citrate cycle (Arnon-Buchanan cycle) (module M00173, partly present)
(1) Acetyl-CoA <=> Pyruvate. Reaction R01196 (korA, korB), as in the alternative to steps 1-3 of module M00307.
(2) Pyruvate <=> Phosphoenolpyruvate. ATP + Pyruvate + H2O <=> AMP + Phosphoenolpyruvate + Orthophosphate (R00199, EC 2.7.9.2). Catalysed by pyruvate, water dikinase: ppsA (NS506_04397). Alternatively: ATP + Pyruvate + Orthophosphate <=> AMP + Phosphoenolpyruvate + Diphosphate (R00206, EC 2.7.9.1). Catalysed by pyruvate, orthophosphate dikinase: ppdK (NS506_06829).
(3) Phosphoenolpyruvate <=> Oxaloacetate. Orthophosphate + Oxaloacetate <=> H2O + Phosphoenolpyruvate + CO2 (R00345, EC 4.1.1.31). Catalysed by phosphoenolpyruvate carboxylase: NS506_05975.
Alternative to steps 2-3: Pyruvate <=> Oxaloacetate. ATP + Pyruvate + HCO3- <=> ADP + Orthophosphate + Oxaloacetate (R00344, EC 6.4.1.1). Catalysed by pyruvate carboxylase: NS506_06510.
(4) Oxaloacetate <=> (S)-Malate. Reaction R00342 (NS506_05546), as in step 10 of module M00009.
(5) (S)-Malate <=> Fumarate. Reaction R01082 (fumA, aspA), as in step 9 of module M00009.
(6) Fumarate <=> Succinate. Reaction R02164 (sdhA, NS506_01748, NS506_06825, NS506_07350, sdhB, NS506_01747, NS506_06824, NS506_07351, NS506_06826, NS506_07348, NS506_07349), as in step 8 of module M00009.
(7) Succinate <=> Succinyl-CoA. Reaction R00405 (mtkB, sucC), as in step 7 of module M00009.
(8) Succinyl-CoA <=> 2-Oxoglutarate. Reaction R01197 (korA, korB), as in the alternative to steps 4-5 of module M00009.
(9) 2-Oxoglutarate <=> Isocitrate. Reaction R00267 (idh1), as in step 3 of module M00009.
(10) Isocitrate <=> cis-Aconitate. Reaction R01900 (acnA), as in step 2 of module M00009.
(11) cis-Aconitate <=> Citrate. Reaction R01325 (acnA), as in step 2 of module M00009.
(12) Citrate <=> (3S)-Citryl-CoA. Reaction R01322. No gene is listed for this step.
(13) (3S)-Citryl-CoA <=> Oxaloacetate + Acetyl-CoA. Reaction R00354. No gene is listed for this step.

## Cobalamin biosynthesis, aerobic, uroporphyrinogen III => precorrin 2 => cobyrinate a,c-diamide (module M00925, partly present)
(1) Uroporphyrinogen III <=> Precorrin 2. Reaction R03194 (cysG, NS506_00135), as in step 6 of module M00846.
(2) Precorrin 2 <=> Precorrin 3A. S-Adenosyl-L-methionine + Precorrin 2 <=> S-Adenosyl-L-homocysteine + Precorrin 3A + H+ (R03948, EC 2.1.1.130). Catalysed by precorrin-2 C20-methyltransferase / precorrin-3B C17-methyltransferase: cobA (NS506_05038).
(3) Precorrin 3A <=> Precorrin 3B. Precorrin 3A + Oxygen + NADH + H+ <=> Precorrin 3B + NAD+ + H2O (R05217, EC 1.14.13.83). Catalysed by precorrin-3B synthase: cobG (NS506_05033).
(4) Precorrin 3B <=> Precorrin 4. S-Adenosyl-L-methionine + Precorrin 3B <=> S-Adenosyl-L-homocysteine + Precorrin 4 (R05180, EC 2.1.1.131). Catalysed by precorrin-2 C20-methyltransferase / precorrin-3B C17-methyltransferase: cobA.
(5) Precorrin 4 <=> Precorrin 5. S-Adenosyl-L-methionine + Precorrin 4 <=> S-Adenosyl-L-homocysteine + Precorrin 5 (R05181, EC 2.1.1.133). Catalysed by precorrin-4/cobalt-precorrin-4 C11-methyltransferase: cobM (NS506_01445).
(6) Precorrin 5 <=> Precorrin 6X. Precorrin 6X + Acetate + S-Adenosyl-L-homocysteine <=> Precorrin 5 + S-Adenosyl-L-methionine + H2O (R05219, EC 2.1.1.152). Catalysed by precorrin-6A synthase: cobF (NS506_01475).
(7) Precorrin 6X <=> Precorrin 6Y. Precorrin 6Y + NADP+ <=> Precorrin 6X + NADPH + H+ (R05150, EC 1.3.1.54). Catalysed by precorrin-6A/cobalt-precorrin-6A reductase: NS506_05044.
(8) Precorrin 6Y <=> Precorrin 8X. 2 S-Adenosyl-L-methionine + Precorrin 6Y <=> 2 S-Adenosyl-L-homocysteine + Precorrin 8X + CO2 (R05149, EC 2.1.1.132). Catalysed by precorrin-6B C5,15-methyltransferase / cobalt-precorrin-6B C5,C15-methyltransferase: cobL (NS506_05068).
(9) Precorrin 8X <=> Hydrogenobyrinate (R05177, EC 5.4.99.61). Catalysed by precorrin-8X/cobalt-precorrin-8 methylmutase: NS506_05037.
(10) Hydrogenobyrinate <=> Hydrogenobyrinate a,c diamide. Hydrogenobyrinate + 2 L-Glutamine + 2 ATP + 2 H2O <=> Hydrogenobyrinate a,c diamide + 2 Orthophosphate + 2 L-Glutamate + 2 ADP (R05224, EC 6.3.5.9). Catalysed by cobyrinic acid a,c-diamide synthase: NS506_06354.
(11) Hydrogenobyrinate a,c diamide <=> Cob(II)yrinate a,c diamide. Hydrogenobyrinate a,c diamide + Cobalt ion + ATP + H2O <=> Cob(II)yrinate a,c diamide + Orthophosphate + ADP + H+ (R05227, EC 6.6.1.2). Catalysed by cobaltochelatase CobN: cobN (NS506_05031).

## Heme biosynthesis, plants and bacteria, glutamate => heme (module M00121, partly present)
(1) L-Glutamate <=> L-Glutamyl-tRNA(Glu). tRNA(Glu) + L-Glutamate + ATP <=> L-Glutamyl-tRNA(Glu) + Diphosphate + AMP (R05578, EC 6.1.1.17). Catalysed by glutamyl-tRNA synthetase: earS (NS506_00890), NS506_06560.
(2) L-Glutamyl-tRNA(Glu) <=> (S)-4-Amino-5-oxopentanoate. Reaction R04109 (hemA), as in step 1 of module M00926.
(3) (S)-4-Amino-5-oxopentanoate <=> 5-Aminolevulinate. Reaction R02272 (hemL), as in step 2 of module M00926.
(4) 5-Aminolevulinate <=> Porphobilinogen. Reaction R00036 (hemB), as in step 3 of module M00926.
(5) Porphobilinogen <=> Hydroxymethylbilane. Reaction R00084 (hemC), as in step 4 of module M00926.
(6) Hydroxymethylbilane <=> Uroporphyrinogen III. Reaction R03165 (hemD, NS506_00135), as in step 5 of module M00926.
(7) Uroporphyrinogen III <=> Coproporphyrinogen III. Reaction R03197 (hemE), as in step 6 of module M00926.
(8) Coproporphyrinogen III <=> Protoporphyrinogen IX. Reaction R03220 or R06895. No gene is listed for this step.
(9) Protoporphyrinogen IX <=> Protoporphyrin. Protoporphyrinogen IX + 3 Oxygen <=> Protoporphyrin + 3 Hydrogen peroxide (R03222, EC 1.3.3.4). Catalysed by protoporphyrinogen/coproporphyrinogen III oxidase: NS506_05839. Alternatively: Protoporphyrinogen IX + 3 Quinone <=> Protoporphyrin + 3 Hydroquinone (R09489, EC 1.3.5.3). Catalysed by menaquinone-dependent protoporphyrinogen oxidase: hemG (NS506_03685), NS506_04302, NS506_04335, NS506_04673, NS506_06213, NS506_07042.
(10) Protoporphyrin <=> Heme. Protoporphyrin + Fe2+ <=> Heme + 2 H+ (R00310, EC 4.98.1.1). Catalysed by protoporphyrin/coproporphyrin ferrochelatase: hemH.

## Methionine biosynthesis, aspartate => homoserine => methionine (module M00017, partly present)
(1) L-Aspartate <=> 4-Phospho-L-aspartate. Reaction R00480 (lysC), as in step 1 of module M00016.
(2) 4-Phospho-L-aspartate <=> L-Aspartate 4-semialdehyde. Reaction R02291 (NS506_00961), as in step 2 of module M00016.
(3) L-Aspartate 4-semialdehyde <=> L-Homoserine. Reaction R01773 (NS506_07214), as in step 3 of module M00018. Alternatively: Reaction R01775 (NS506_07214), as in step 3 of module M00018.
(4) L-Homoserine <=> O-Succinyl-L-homoserine. Succinyl-CoA + L-Homoserine <=> CoA + O-Succinyl-L-homoserine (R01777, EC 2.3.1.46). Catalysed by homoserine O-acetyltransferase/O-succinyltransferase: metX (NS506_07400).
(5) O-Succinyl-L-homoserine <=> L-Cystathionine. O-Succinyl-L-homoserine + L-Cysteine <=> L-Cystathionine + Succinate (R03260, EC 2.5.1.48). Catalysed by cystathionine gamma-synthase: NS506_01771.
(6) From the product of step 3: L-Homoserine <=> O-Phospho-L-homoserine. Reaction R01771 (NS506_07212), as in step 4 of module M00018.
(7) O-Phospho-L-homoserine <=> L-Cystathionine. Reaction R13363. No gene is listed for this step.
(8) L-Cystathionine <=> L-Homocysteine. Reaction R01286. No gene is listed for this step.
(9) L-Homocysteine <=> L-Methionine. 5-Methyltetrahydrofolate + L-Homocysteine <=> Tetrahydrofolate + L-Methionine (R00946, EC 2.1.1.13). Catalysed by 5-methyltetrahydrofolate--homocysteine methyltransferase: metH (NS506_05146). Alternatively: 5-Methyltetrahydropteroyltri-L-glutamate + L-Homocysteine <=> Tetrahydropteroyltri-L-glutamate + L-Methionine (R04405, EC 2.1.1.14). Catalysed by 5-methyltetrahydropteroyltriglutamate--homocysteine methyltransferase: metE (NS506_00199), NS506_06511.

## Leucine degradation, leucine => acetoacetate + acetyl-CoA (module M00036, partly present)
(1) L-Leucine <=> 4-Methyl-2-oxopentanoate. L-Leucine + 2-Oxoglutarate <=> 4-Methyl-2-oxopentanoate + L-Glutamate (R01090, EC 2.6.1.42). Catalysed by branched-chain amino acid aminotransferase: NS506_03246.
(2) 4-Methyl-2-oxopentanoate + Enzyme N6-(lipoyl)lysine => [Dihydrolipoyllysine-residue (2-methylpropanoyl)transferase] S-(3-methylbutanoyl)dihydrolipoyllysine. 4-Methyl-2-oxopentanoate + Thiamin diphosphate <=> 3-Methyl-1-hydroxybutyl-ThPP + CO2 (R07601, EC 1.2.4.4). Catalysed by 2-oxoisovalerate dehydrogenase E1 component subunit alpha: NS506_07258; 2-oxoisovalerate dehydrogenase E1 component subunit beta: NS506_07259; 2-oxoisovalerate dehydrogenase E1 component: bkdA (NS506_04175). Then: 3-Methyl-1-hydroxybutyl-ThPP + Enzyme N6-(lipoyl)lysine <=> [Dihydrolipoyllysine-residue (2-methylpropanoyl)transferase] S-(3-methylbutanoyl)dihydrolipoyllysine + Thiamin diphosphate (R07602, EC 1.2.4.4). Catalysed by 2-oxoisovalerate dehydrogenase E1 component subunit alpha: NS506_07258; 2-oxoisovalerate dehydrogenase E1 component subunit beta: NS506_07259; 2-oxoisovalerate dehydrogenase E1 component: bkdA.
(3) [Dihydrolipoyllysine-residue (2-methylpropanoyl)transferase] S-(3-methylbutanoyl)dihydrolipoyllysine <=> 3-Methylbutanoyl-CoA + Enzyme N6-(dihydrolipoyl)lysine. 3-Methylbutanoyl-CoA + Enzyme N6-(dihydrolipoyl)lysine <=> CoA + [Dihydrolipoyllysine-residue (2-methylpropanoyl)transferase] S-(3-methylbutanoyl)dihydrolipoyllysine (R04097, EC 2.3.1.168). Catalysed by 2-oxoisovalerate dehydrogenase E2 component (dihydrolipoyl transacylase): NS506_07260.
(4) Enzyme N6-(dihydrolipoyl)lysine <=> Enzyme N6-(lipoyl)lysine. Reaction R07618 (pdhD, NS506_03143), as in step 6 of module M00009.
(5) From the product of step 3: 3-Methylbutanoyl-CoA <=> 3-Methylcrotonyl-CoA. 3-Methylbutanoyl-CoA + FAD <=> 3-Methylcrotonyl-CoA + FADH2 (R04095, EC 1.3.8.7). Catalysed by acyl-CoA dehydrogenase: NS506_01180, NS506_01199, NS506_01209, NS506_02531, NS506_03846, NS506_04634, NS506_04828, NS506_05264, NS506_05310.
(6) 3-Methylcrotonyl-CoA <=> 3-Methylglutaconyl-CoA. ATP + 3-Methylcrotonyl-CoA + HCO3- <=> ADP + Orthophosphate + 3-Methylglutaconyl-CoA (R04138, EC 6.4.1.4). Catalysed by 3-methylcrotonyl-CoA carboxylase alpha subunit: bccA (NS506_01426); 3-methylcrotonyl-CoA carboxylase beta subunit: NS506_01425.
(7) 3-Methylglutaconyl-CoA <=> (S)-3-Hydroxy-3-methylglutaryl-CoA. Reaction R02085. No gene is listed for this step.
(8) (S)-3-Hydroxy-3-methylglutaryl-CoA <=> Acetoacetate. (S)-3-Hydroxy-3-methylglutaryl-CoA <=> Acetyl-CoA + Acetoacetate (R01360, EC 4.1.3.4). Catalysed by hydroxymethylglutaryl-CoA lyase: hmgL (NS506_02031).

## Menaquinone biosynthesis, chorismate (+ polyprenyl-PP) => menaquinol (module M00116, partly present)
(1) Chorismate <=> Isochorismate (R01717, EC 5.4.4.2). Catalysed by isochorismate synthase: entC (NS506_01051), NS506_05410.
(2) Isochorismate <=> 2-Succinyl-5-enolpyruvyl-6-hydroxy-3-cyclohexene-1-carboxylate. Isochorismate + 2-Oxoglutarate <=> 2-Succinyl-5-enolpyruvyl-6-hydroxy-3-cyclohexene-1-carboxylate + CO2 (R08165, EC 2.2.1.9). Catalysed by 2-succinyl-5-enolpyruvyl-6-hydroxy-3-cyclohexene-1-carboxylate synthase: menD (NS506_00082), NS506_05408.
(3) 2-Succinyl-5-enolpyruvyl-6-hydroxy-3-cyclohexene-1-carboxylate <=> (1R,6R)-6-Hydroxy-2-succinylcyclohexa-2,4-diene-1-carboxylate. Reaction R08166. No gene is listed for this step.
(4) (1R,6R)-6-Hydroxy-2-succinylcyclohexa-2,4-diene-1-carboxylate <=> 2-Succinylbenzoate. 2-Succinylbenzoate + H2O <=> (1R,6R)-6-Hydroxy-2-succinylcyclohexa-2,4-diene-1-carboxylate (R04031, EC 4.2.1.113). Catalysed by o-succinylbenzoate synthase: menC (NS506_00468).
(5) 2-Succinylbenzoate <=> 2-Succinylbenzoyl-CoA. ATP + 2-Succinylbenzoate + CoA <=> AMP + Diphosphate + 2-Succinylbenzoyl-CoA (R04030, EC 6.2.1.26). Catalysed by o-succinylbenzoate---CoA ligase: menE (NS506_00090), NS506_05409.
(6) 2-Succinylbenzoyl-CoA <=> 1,4-Dihydroxy-2-naphthoyl-CoA. 2-Succinylbenzoyl-CoA <=> 1,4-Dihydroxy-2-naphthoyl-CoA + H2O (R07263, EC 4.1.3.36). Catalysed by naphthoate synthase: menB (NS506_00085).
(7) 1,4-Dihydroxy-2-naphthoyl-CoA <=> 1,4-Dihydroxy-2-naphthoate. 1,4-Dihydroxy-2-naphthoyl-CoA + H2O <=> 1,4-Dihydroxy-2-naphthoate + CoA (R07262, EC 3.1.2.28). Catalysed by 1,4-dihydroxy-2-naphthoyl-CoA hydrolase: NS506_05237.
(8) 1,4-Dihydroxy-2-naphthoate + all-trans-Polyprenyl diphosphate <=> Demethylmenaquinol. all-trans-Polyprenyl diphosphate + 1,4-Dihydroxy-2-naphthoate <=> Demethylmenaquinol + Diphosphate + CO2 (R10757, EC 2.5.1.74). Catalysed by 1,4-dihydroxy-2-naphthoate polyprenyltransferase: menA (NS506_00100).
(9) Demethylmenaquinol <=> Menaquinol. Demethylmenaquinol + S-Adenosyl-L-methionine <=> Menaquinol + S-Adenosyl-L-homocysteine (R09736, EC 2.1.1.163). Catalysed by demethylmenaquinone methyltransferase / 2-methoxy-6-polyprenyl-1,4-benzoquinol methylase: ubiE (NS506_00074).

## Methionine salvage pathway (module M00034, partly present)
(1) L-Methionine <=> S-Adenosyl-L-methionine. Reaction R00177 (metK), as in step 1 of module M00035.
(2) S-Adenosyl-L-methionine <=> S-Adenosylmethioninamine. Reaction R00178. No gene is listed for this step.
(3) S-Adenosylmethioninamine <=> 5'-Methylthioadenosine. S-Adenosylmethioninamine + Putrescine <=> 5'-Methylthioadenosine + Spermidine (R01920, EC 2.5.1.16). Catalysed by spermidine synthase: NS506_05989.
(4) 5'-Methylthioadenosine <=> 5-Methylthio-D-ribose. 5'-Methylthioadenosine + H2O <=> Adenine + 5-Methylthio-D-ribose (R01401, EC 3.2.2.9). Catalysed by adenosylhomocysteine nucleosidase: mtnN (NS506_03801).
(5) 5-Methylthio-D-ribose <=> S-Methyl-5-thio-D-ribose 1-phosphate. Reaction R04143. No gene is listed for this step.
